PEP-dependent transporter in an organism or community that the file does not name
Subsystem of GCF_964239715.1 (pascalaldo/bigg_models_data), a genome-scale metabolic model of an organism or community that the file does not name. It holds 7 reactions and 23 genes.
The model file names no subsystems; reactions are grouped by the subsystem or pathway that their identifiers have in BiGG, VMH, KEGG or MetaCyc, so a group may be only a fragment of its pathway.

1. CELLBpts_2
   Cellobiose [extracellular space] + 2 H+ [cytosol] + Phosphoenolpyruvate [cytosol] => Cellobiose 6 phosphate C12H21O14P [cytosol] + Pyruvate [cytosol]
   Genes: CLOINNGCF_964239715_12215 or CLOINNGCF_964239715_17550 or (CLOINNGCF_964239715_01560 and CLOINNGCF_964239715_17200 and CLOINNGCF_964239715_17550) or (CLOINNGCF_964239715_02695 and CLOINNGCF_964239715_03735 and CLOINNGCF_964239715_03775) or (CLOINNGCF_964239715_19180 and CLOINNGCF_964239715_19185 and CLOINNGCF_964239715_19190)

2. DACHpts
   Diacetylchitobiose [extracellular space] + Phosphoenolpyruvate [cytosol] => Diacetylchitobiose-6-phosphate [cytosol] + Pyruvate [cytosol]
   Genes: CLOINNGCF_964239715_14865 and CLOINNGCF_964239715_14870 and CLOINNGCF_964239715_14875

3. FUCpts
   L-fuculose [extracellular space] + Phosphoenolpyruvate [cytosol] => L-Fuculose 1-phosphate [cytosol] + Pyruvate [cytosol]

4. GLCADpts
   Alpha D-glucose [extracellular space] + Phosphoenolpyruvate [cytosol] => Alpha-D-glucose 6 phosphate [cytosol] + Pyruvate [cytosol]
   Genes: CLOINNGCF_964239715_03475 or CLOINNGCF_964239715_04035 or CLOINNGCF_964239715_08965 or CLOINNGCF_964239715_08980 or (CLOINNGCF_964239715_03465 and CLOINNGCF_964239715_08965)

5. D-sorbitol transport via PEP:Pyr PTS
   Phosphoenolpyruvate [cytosol] + D-Sorbitol [extracellular space] => Pyruvate [cytosol] + D-Sorbitol 6-phosphate [cytosol]
   Genes: CLOINNGCF_964239715_15225 or CLOINNGCF_964239715_15255 or (CLOINNGCF_964239715_01100 and CLOINNGCF_964239715_02255)

6. TGTpts
   Phosphoenolpyruvate [cytosol] + Tagatose [extracellular space] => Pyruvate [cytosol] + D-Tagatose 6-phosphate [cytosol]
   Genes: CLOINNGCF_964239715_12755

7. UACCpts
   H2O [cytosol] + Phosphoenolpyruvate [cytosol] + UDP-N-acetyl-3-O-(1-carboxyvinyl)-D-glucosamine [extracellular space] => 3 H+ [cytosol] + Phosphate [cytosol] + Pyruvate [cytosol] + UDP-N-acetyl-3-O-(1-carboxyvinyl)-D-glucosamine [cytosol]